Malus_domestica_SEED_model (dengxiao01/model_contorl): NAD/NADH phosphorylation and dephosphorylation
Organism: Malus domestica
3 reactions and 2 genes.
The model file names no subsystems; reactions are grouped by the subsystem or pathway that their identifiers have in BiGG, VMH, KEGG or MetaCyc, so a group may be only a fragment of its pathway.

- ATP + NADH → NADPH + ADP + H+ in the cytosol_0. ATP:NADH 2'-phosphotransferase (EC 2.7.1.86), encoded by MDP0000131708 or MDP0000051852.
- ATP + NADH → NADPH + ADP + H+ in the peroxisome_0. ATP:NADH 2'-phosphotransferase (EC 2.7.1.86), encoded by MDP0000131708 or MDP0000051852.
- H2O + NADPH ⇌ NADH + Phosphate in the cytosol_0. RXN-7703 (EC 3.1.3.-), encoded by unknown gene.